One subsystem of SRR9205708.asm1 (Gibbons-Lab/2021_microbiome_course_data), a genome-scale metabolic model of an organism or community that the file does not name: 5 reactions and 1 gene.
The model file names no subsystems; reactions are grouped by the subsystem or pathway that their identifiers have in BiGG, VMH, KEGG or MetaCyc, so a group may be only a fragment of its pathway.

1. Cadaverine aminotranferase
   1,5-Diaminopentane + 2-Oxoglutarate -> L-Glutamate + H2O + H+ + Piperideine  (cytosol)
   MetaNetX MNXR97139

2. 5-aminopentanoate:2-oxoglutarate aminotransferase, EC 2.6.1.48
   5-Aminopentanoate + 2-Oxoglutarate <-> L-Glutamate + 5-Oxopentanoate  (cytosol)
   Genes: k141_123_32
   Rhea 10212, 10213; KEGG R02274; MetaNetX MNXR95904

3. Glutarate-semialdehyde:NAD+ oxidoreductase, EC 1.2.1.20
   H2O + NAD+ + 5-Oxopentanoate <-> Glutarate + 2 H+ + NADH  (cytosol)
   Rhea 12064, 12065; KEGG R02401; MetaNetX MNXR102248

4. Glutarate hydroxylase
   2-Oxoglutarate + Glutarate + O2 -> (S)-2-Hydroxyglutarate + CO2 + Succinate  (cytosol)

5. Piperideine dehydrogenase, EC 1.5.1
   2 H2O + NAD+ + Piperideine -> 5-Aminopentanoate + H+ + NADH  (cytosol)
   MetaNetX MNXR103138

Subsystem: Lysine metabolism